One subsystem of EMBL GEMs Bacteroides coprophilus DSM 18228 JCM 13818, a genome-scale metabolic model of Bacteroides coprophilus DSM 18228 JCM 13818: 4 reactions.
The model file names no subsystems; reactions are grouped by the subsystem or pathway that their identifiers have in BiGG, VMH, KEGG or MetaCyc, so a group may be only a fragment of its pathway.

1. FAO10
   ATP + 9 CoA + 7 FAD + 8 H2O + 8 NAD+ + Octadecenoate (n-C18:1) -> 9 Acetyl-CoA + AMP + 7 FADH2 + 8 H+ + 8 NADH + Diphosphate  (cytosol)

2. PLIPA1E160, EC 3.1.1.32
   H2O + Phosphatidylethanolamine (dihexadecanoyl, n-C16:0) -> 2-Acyl-sn-glycero-3-phosphoethanolamine (n-C16:0) + H+ + Hexadecanoate (n-C16:0)  (cytosol)

3. PLIPA1E180, EC 3.1.1.32
   H2O + Phosphatidylethanolamine (dioctadecanoyl, n-C18:0) -> 2-Acyl-sn-glycero-3-phosphoethanolamine (n-C18:0) + H+ + Octadecanoate (n-C18:0)  (cytosol)

4. Fatty acid oxidation (octadecanoate)
   ATP + 9 CoA + 8 FAD + 8 H2O + 8 NAD+ + Octadecanoate (n-C18:0) -> 9 Acetyl-CoA + AMP + 8 FADH2 + 8 H+ + 8 NADH + Diphosphate  (cytosol)

Subsystem: Fatty Acid Metabolism